Transport in Homo sapiens (part 4 of 102)
Subsystem of EC_HMR_wBiomass (SysBioChalmers/EnzymeConstrained_humanModels), a genome-scale metabolic model of Homo sapiens. It holds 22879 reactions.
The model file names no subsystems; reactions are grouped by the subsystem or pathway that their identifiers have in BiGG, VMH, KEGG or MetaCyc, so a group may be only a fragment of its pathway.

664. (No4) (HMR_4379No4)
   pmet_HMR_4379 [cytosol] + 7.78089e-07 prot_O43822 [peroxisome] → ADP [cytosol] + fructose-1,6-bisphosphate [cytosol]

665. (No1) (HMR_4301No1)
   0.000197006 prot_Q01813 [peroxisome] + pmet_HMR_4301 [cytosol] → fructose-1,6-bisphosphate [cytosol] + UDP [cytosol]

666. (No2) (HMR_4301No2)
   0.000197006 prot_P17858 [peroxisome] + pmet_HMR_4301 [cytosol] → fructose-1,6-bisphosphate [cytosol] + UDP [cytosol]

667. (No3) (HMR_4301No3)
   0.000197006 prot_P08237 [peroxisome] + pmet_HMR_4301 [cytosol] → fructose-1,6-bisphosphate [cytosol] + UDP [cytosol]

668. (No4) (HMR_4301No4)
   0.000197006 prot_O43822 [peroxisome] + pmet_HMR_4301 [cytosol] → fructose-1,6-bisphosphate [cytosol] + UDP [cytosol]

669. (No1) (HMR_4355No1)
   pmet_HMR_4355 [cytosol] + 4.65289e-06 prot_P09972 [peroxisome] → sedoheptulose-1,7-bisphosphate [cytosol]

670. (No2) (HMR_4355No2)
   pmet_HMR_4355 [cytosol] + 4.65289e-06 prot_P05062 [peroxisome] → sedoheptulose-1,7-bisphosphate [cytosol]

671. (No3) (HMR_4355No3)
   pmet_HMR_4355 [cytosol] + 4.65289e-06 prot_P04075 [peroxisome] → sedoheptulose-1,7-bisphosphate [cytosol]

672. (No1) (HMR_4358No1)
   pmet_HMR_4358 [cytosol] + 5.83567e-06 prot_P14618 [peroxisome] → ATP [cytosol] + pyruvate [cytosol]

673. (No2) (HMR_4358No2)
   pmet_HMR_4358 [cytosol] + 5.83567e-06 prot_Q969K7 [peroxisome] → ATP [cytosol] + pyruvate [cytosol]

674. (No3) (HMR_4358No3)
   pmet_HMR_4358 [cytosol] + 5.83567e-06 prot_P30613 [peroxisome] → ATP [cytosol] + pyruvate [cytosol]

675. (No4) (HMR_4358No4)
   pmet_HMR_4358 [cytosol] + 5.83567e-06 prot_Q9P1Z3 [peroxisome] → ATP [cytosol] + pyruvate [cytosol]

676. (No1) (HMR_4363No1)
   pmet_HMR_4363 [cytosol] + 3.40081e-06 prot_P06733 [peroxisome] → H2O [cytosol] + PEP [cytosol]

677. (No2) (HMR_4363No2)
   pmet_HMR_4363 [cytosol] + 3.40081e-06 prot_P13929 [peroxisome] → H2O [cytosol] + PEP [cytosol]

678. (No3) (HMR_4363No3)
   pmet_HMR_4363 [cytosol] + 3.40081e-06 prot_P09104 [peroxisome] → H2O [cytosol] + PEP [cytosol]

679. (No1) (HMR_4365No1)
   pmet_HMR_4365 [cytosol] + 0.0750751 prot_P15259 [peroxisome] → 3-phospho-D-glycerate [cytosol]

680. (No2) (HMR_4365No2)
   pmet_HMR_4365 [cytosol] + 0.0750751 prot_P18669 [peroxisome] → 3-phospho-D-glycerate [cytosol]

681. (No3) (HMR_4365No3)
   pmet_HMR_4365 [cytosol] + 3.91324e-07 prot_P07738 [peroxisome] → 3-phospho-D-glycerate [cytosol]

682. (No4) (HMR_4365No4)
   pmet_HMR_4365 [cytosol] + 0.0750751 prot_Q8N0Y7 [peroxisome] → 3-phospho-D-glycerate [cytosol]

683. (No1) (HMR_4368No1)
   pmet_HMR_4368 [cytosol] + 1.05499e-07 prot_P54108 [peroxisome] → 3-phospho-D-glycerate [cytosol] + ATP [cytosol]

684. (No2) (HMR_4368No2)
   pmet_HMR_4368 [cytosol] + 1.05499e-07 prot_P00558 [peroxisome] → 3-phospho-D-glycerate [cytosol] + ATP [cytosol]

685. (No3) (HMR_4368No3)
   pmet_HMR_4368 [cytosol] + 1.05499e-07 prot_Q5JRA6 [peroxisome] → 3-phospho-D-glycerate [cytosol] + ATP [cytosol]

686. (No4) (HMR_4368No4)
   pmet_HMR_4368 [cytosol] + 1.05499e-07 prot_P07205 [peroxisome] → 3-phospho-D-glycerate [cytosol] + ATP [cytosol]

687. (No1) (HMR_4370No1)
   pmet_HMR_4370 [cytosol] + 2.68709e-08 prot_P07311 [peroxisome] → 3-phospho-D-glycerate [cytosol] + Pi [cytosol]

688. (No2) (HMR_4370No2)
   pmet_HMR_4370 [cytosol] + 2.68709e-08 prot_P14621 [peroxisome] → 3-phospho-D-glycerate [cytosol] + Pi [cytosol]

689. (No1) (HMR_4371No1)
   0.0750751 prot_P15259 [peroxisome] + pmet_HMR_4371 [cytosol] → 2,3-bisphospho-D-glycerate [cytosol]

690. (No1) (HMR_4372No1)
   2,3-bisphospho-D-glycerate [cytosol] + H2O [cytosol] + 3.91324e-07 prot_P07738 [peroxisome] → 3-phospho-D-glycerate [cytosol] + Pi [cytosol]

691. (No2) (HMR_4371No2)
   0.0750751 prot_P18669 [peroxisome] + pmet_HMR_4371 [cytosol] → 2,3-bisphospho-D-glycerate [cytosol]

692. (No3) (HMR_4371No3)
   3.91324e-07 prot_P07738 [peroxisome] + pmet_HMR_4371 [cytosol] → 2,3-bisphospho-D-glycerate [cytosol]

693. (No4) (HMR_4371No4)
   0.0750751 prot_Q8N0Y7 [peroxisome] + pmet_HMR_4371 [cytosol] → 2,3-bisphospho-D-glycerate [cytosol]

694. (No1) (HMR_4373No1)
   pmet_HMR_4373 [cytosol] + 3.77415e-06 prot_O14556 [peroxisome] → GAP [cytosol] + NAD+ [cytosol] + Pi [cytosol]

695. (No2) (HMR_4373No2)
   pmet_HMR_4373 [cytosol] + 2.52525e-05 prot_P04406 [peroxisome] → GAP [cytosol] + NAD+ [cytosol] + Pi [cytosol]

696. (No1) (HMR_4375No1)
   4.65289e-06 prot_P09972 [peroxisome] + pmet_HMR_4375 [cytosol] → fructose-1,6-bisphosphate [cytosol]

697. (No2) (HMR_4375No2)
   4.65289e-06 prot_P05062 [peroxisome] + pmet_HMR_4375 [cytosol] → fructose-1,6-bisphosphate [cytosol]

698. (No3) (HMR_4375No3)
   4.65289e-06 prot_P04075 [peroxisome] + pmet_HMR_4375 [cytosol] → fructose-1,6-bisphosphate [cytosol]

699. (No1) (HMR_4377No1)
   pmet_HMR_4377 [cytosol] + 1.18203e-05 prot_Q63HM2 [peroxisome] → fructose-6-phosphate [cytosol] + Pi [cytosol]

700. (No2) (HMR_4377No2)
   pmet_HMR_4377 [cytosol] + 1.18203e-05 prot_P09467 [peroxisome] → fructose-6-phosphate [cytosol] + Pi [cytosol]

701. (No1) (HMR_4394No1)
   pmet_HMR_4394 [cytosol] + 2.80584e-05 prot_Q12851 [peroxisome] → ADP [cytosol] + glucose-6-phosphate [cytosol]

702. (No2) (HMR_4394No2)
   pmet_HMR_4394 [cytosol] + 7.78089e-07 prot_Q2TB90 [peroxisome] → ADP [cytosol] + glucose-6-phosphate [cytosol]

703. (No3) (HMR_4394No3)
   pmet_HMR_4394 [cytosol] + 7.78089e-07 prot_P19367 [peroxisome] → ADP [cytosol] + glucose-6-phosphate [cytosol]

704. (No4) (HMR_4394No4)
   pmet_HMR_4394 [cytosol] + 2.39464e-06 prot_Q9BRR6 [peroxisome] → ADP [cytosol] + glucose-6-phosphate [cytosol]

705. (No5) (HMR_4394No5)
   pmet_HMR_4394 [cytosol] + 7.78089e-07 prot_P52789 [peroxisome] → ADP [cytosol] + glucose-6-phosphate [cytosol]

706. (No6) (HMR_4394No6)
   pmet_HMR_4394 [cytosol] + 7.78089e-07 prot_P52790 [peroxisome] → ADP [cytosol] + glucose-6-phosphate [cytosol]

707. (No1) (HMR_4396No1)
   pmet_HMR_4396 [cytosol] + 1.39758e-07 prot_P36871 [peroxisome] → glucose-6-phosphate [cytosol]

708. (No2) (HMR_4396No2)
   pmet_HMR_4396 [cytosol] + 1.39758e-07 prot_Q15124 [peroxisome] → glucose-6-phosphate [cytosol]

709. (No3) (HMR_4396No3)
   pmet_HMR_4396 [cytosol] + 1.60565e-06 prot_Q96G03 [peroxisome] → glucose-6-phosphate [cytosol]

710. (No1) (HMR_4521No1)
   pmet_HMR_4521 [endoplasmic reticulum] + 0.000173611 prot_P35575 [peroxisome] → glucose [endoplasmic reticulum] + Pi [endoplasmic reticulum]

711. (No2) (HMR_4521No2)
   pmet_HMR_4521 [endoplasmic reticulum] + 0.000173611 prot_Q9BUM1 [peroxisome] → glucose [endoplasmic reticulum] + Pi [endoplasmic reticulum]

712. (No3) (HMR_4521No3)
   pmet_HMR_4521 [endoplasmic reticulum] + 0.000173611 prot_Q9NQR9 [peroxisome] → glucose [endoplasmic reticulum] + Pi [endoplasmic reticulum]

713. (No1) (HMR_6410No1)
   3.97393e-06 prot_P08559 [peroxisome] + pmet_HMR_6410 [mitochondria] → CO2 [mitochondria] + S-acetyldihydrolipoamide [mitochondria]

714. (No1) (HMR_6412No1)
   CoA [mitochondria] + S-acetyldihydrolipoamide [mitochondria] + 1.03882e-05 prot_P10515 [peroxisome] → acetyl-CoA [mitochondria] + dihydrolipoamide [mitochondria]

715. (No2) (HMR_6410No2)
   3.97393e-06 prot_P29803 [peroxisome] + pmet_HMR_6410 [mitochondria] → CO2 [mitochondria] + S-acetyldihydrolipoamide [mitochondria]

716. (No3) (HMR_6410No3)
   3.97393e-06 prot_P11177 [peroxisome] + pmet_HMR_6410 [mitochondria] → CO2 [mitochondria] + S-acetyldihydrolipoamide [mitochondria]

717. (No1) (HMR_7746No1)
   2.80584e-05 prot_Q12851 [peroxisome] + pmet_HMR_7746 [cytosol] → ADP [cytosol] + beta-D-glucose-6-phosphate [cytosol]

718. (No2) (HMR_7746No2)
   7.78089e-07 prot_Q2TB90 [peroxisome] + pmet_HMR_7746 [cytosol] → ADP [cytosol] + beta-D-glucose-6-phosphate [cytosol]

719. (No3) (HMR_7746No3)
   7.78089e-07 prot_P19367 [peroxisome] + pmet_HMR_7746 [cytosol] → ADP [cytosol] + beta-D-glucose-6-phosphate [cytosol]

720. (No4) (HMR_7746No4)
   7.78089e-07 prot_P52789 [peroxisome] + pmet_HMR_7746 [cytosol] → ADP [cytosol] + beta-D-glucose-6-phosphate [cytosol]

721. (No5) (HMR_7746No5)
   7.78089e-07 prot_P52790 [peroxisome] + pmet_HMR_7746 [cytosol] → ADP [cytosol] + beta-D-glucose-6-phosphate [cytosol]

722. (No1) (HMR_8652No1)
   0.000173611 prot_P35575 [peroxisome] + pmet_HMR_8652 [endoplasmic reticulum] → CO2 [endoplasmic reticulum] + glucose-6-phosphate [endoplasmic reticulum] + NH3 [endoplasmic reticulum]

723. (No1) (HMR_4304No1)
   glucose-6-phosphate [endoplasmic reticulum] + NADP+ [endoplasmic reticulum] + 1.10668e-06 prot_P11413 [peroxisome] → glucono-1,5-lactone-6-phosphate [endoplasmic reticulum] + H+ [endoplasmic reticulum] + NADPH [endoplasmic reticulum]

724. (No2) (HMR_8652No2)
   0.000173611 prot_Q9BUM1 [peroxisome] + pmet_HMR_8652 [endoplasmic reticulum] → CO2 [endoplasmic reticulum] + glucose-6-phosphate [endoplasmic reticulum] + NH3 [endoplasmic reticulum]

725. (No3) (HMR_8652No3)
   0.000173611 prot_Q9NQR9 [peroxisome] + pmet_HMR_8652 [endoplasmic reticulum] → CO2 [endoplasmic reticulum] + glucose-6-phosphate [endoplasmic reticulum] + NH3 [endoplasmic reticulum]

726. (No1) (HMR_8757No1)
   ethanol [cytosol] + H+ [cytosol] + NADPH [cytosol] + O2 [cytosol] + 1.17702e-05 prot_P05181 [peroxisome] → acetaldehyde [cytosol] + 2 H2O [cytosol] + NADP+ [cytosol]

727. (No1) (HMR_3989No1)
   pmet_HMR_3989 [extracellular] + 7.63126e-07 prot_P20807 [peroxisome] → 2 glucose [extracellular]

728. (No2) (HMR_3989No2)
   pmet_HMR_3989 [extracellular] + 1.26263e-05 prot_P10253 [peroxisome] → 2 glucose [extracellular]

729. (No3) (HMR_3989No3)
   pmet_HMR_3989 [extracellular] + 1.26263e-05 prot_Q8TET4 [peroxisome] → 2 glucose [extracellular]

730. (No4) (HMR_3989No4)
   pmet_HMR_3989 [extracellular] + 5.34188e-06 prot_O43451 [peroxisome] → 2 glucose [extracellular]

731. (No1) (HMR_4837No1)
   pmet_HMR_4837 [extracellular] + 4.19604e-07 prot_O43280 [peroxisome] → 2 glucose [extracellular]

732. (No2) (HMR_4837No2)
   pmet_HMR_4837 [extracellular] + 2.51004e-05 prot_Q32M88 [peroxisome] → 2 glucose [extracellular]

733. (No1) (HMR_5395No1)
   pmet_HMR_5395 [cytosol] + 0.121433 prot_O15488 [peroxisome] → glycogenin G8 [cytosol] + 8 UDP [cytosol]

734. (No2) (HMR_5395No2)
   pmet_HMR_5395 [cytosol] + 0.121433 prot_P46976 [peroxisome] → glycogenin G8 [cytosol] + 8 UDP [cytosol]

735. (No1) (HMR_5396No1)
   0.0455373 prot_O15488 [peroxisome] + pmet_HMR_5396 [cytosol] → glycogenin G11 [cytosol] + 3 UDP [cytosol]

736. (No1) (HMR_5397No1)
   glycogenin G11 [cytosol] + 0.0151791 prot_Q04446 [peroxisome] → glycogenin G4G7 [cytosol]

737. (No2) (HMR_5396No2)
   pmet_HMR_5396 [cytosol] + 3.37382 prot_P13807 [peroxisome] → glycogenin G11 [cytosol] + 3 UDP [cytosol]

738. (No3) (HMR_5396No3)
   pmet_HMR_5396 [cytosol] + 3.37382 prot_P54840 [peroxisome] → glycogenin G11 [cytosol] + 3 UDP [cytosol]

739. (No4) (HMR_5396No4)
   0.0455373 prot_P46976 [peroxisome] + pmet_HMR_5396 [cytosol] → glycogenin G11 [cytosol] + 3 UDP [cytosol]

740. (No1) (HMR_9727No1)
   1.12461 prot_P13807 [peroxisome] + pmet_HMR_9727 [cytosol] → UDP [cytosol] + glycogen [cytosol]

741. (No2) (HMR_9727No2)
   1.12461 prot_P54840 [peroxisome] + pmet_HMR_9727 [cytosol] → UDP [cytosol] + glycogen [cytosol]

742. (No3) (HMR_9727No3)
   pmet_HMR_9727 [cytosol] + 1.12461 prot_Q86XI6 [peroxisome] → UDP [cytosol] + glycogen [cytosol]

743. (No4) (HMR_9727No4)
   pmet_HMR_9727 [cytosol] + 1.12461 prot_Q9UQK1 [peroxisome] → UDP [cytosol] + glycogen [cytosol]

744. (No1) (HMR_5398No1)
   pmet_HMR_5398 [cytosol] + 5.08751e-08 prot_P11217 [peroxisome] → 3 glucose-1-phosphate [cytosol] + glycogenin G4G4 [cytosol]

745. (No1) (HMR_5399No1)
   glycogenin G4G4 [cytosol] + 1.08085e-07 prot_P35573 [peroxisome] → glycogenin G7G1 [cytosol]

746. (No1) (HMR_5400No1)
   glycogenin G7G1 [cytosol] + H2O [cytosol] + 1.08085e-07 prot_P35573 [peroxisome] → glucose [cytosol] + glycogenin G7 [cytosol]

747. (reversible) (No1) (HMR_7745_REVNo1)
   glucose [cytosol] + 2.31481e-08 prot_Q96C23 [peroxisome] → beta-D-glucose [cytosol]

748. (No1) (HMR_7745No1)
   beta-D-glucose [cytosol] + 2.31481e-08 prot_Q96C23 [peroxisome] → glucose [cytosol]

749. (No1) (HMR_7747No1)
   ADP [cytosol] + beta-D-glucose [cytosol] + 2.39464e-06 prot_Q9BRR6 [peroxisome] → AMP [cytosol] + beta-D-glucose-6-phosphate [cytosol]

750. (No2) (HMR_5398No2)
   pmet_HMR_5398 [cytosol] + 5.08751e-08 prot_P06737 [peroxisome] → 3 glucose-1-phosphate [cytosol] + glycogenin G4G4 [cytosol]

751. (No3) (HMR_5398No3)
   pmet_HMR_5398 [cytosol] + 5.08751e-08 prot_P11216 [peroxisome] → 3 glucose-1-phosphate [cytosol] + glycogenin G4G4 [cytosol]

752. (No1) (HMR_5401No1)
   5.08751e-08 prot_P11217 [peroxisome] + pmet_HMR_5401 [cytosol] → 7 glucose-1-phosphate [cytosol] + glycogenin [cytosol]

753. (No2) (HMR_5401No2)
   5.08751e-08 prot_P06737 [peroxisome] + pmet_HMR_5401 [cytosol] → 7 glucose-1-phosphate [cytosol] + glycogenin [cytosol]

754. (No3) (HMR_5401No3)
   5.08751e-08 prot_P11216 [peroxisome] + pmet_HMR_5401 [cytosol] → 7 glucose-1-phosphate [cytosol] + glycogenin [cytosol]

755. (No1) (HMR_8568No1)
   pmet_HMR_8568 [cytosol] + 0.0185185 prot_Q6UWQ5 [peroxisome] → fructose [cytosol] + maltononaose [cytosol]

756. (No1) (HMR_4310No1)
   ATP [cytosol] + fructose [cytosol] + 0.000225836 prot_P50053 [peroxisome] → ADP [cytosol] + fructose-1-phosphate [cytosol]

757. (reversible) (No1) (HMR_4315_REVNo1)
   fructose [cytosol] + H+ [cytosol] + NADH [cytosol] + 0.00016835 prot_Q00796 [peroxisome] → D-glucitol [cytosol] + NAD+ [cytosol]

758. (No1) (HMR_4315No1)
   D-glucitol [cytosol] + NAD+ [cytosol] + 5.91017e-06 prot_Q00796 [peroxisome] → fructose [cytosol] + H+ [cytosol] + NADH [cytosol]

759. (No2) (HMR_8568No2)
   pmet_HMR_8568 [cytosol] + 6.27038e-07 prot_P04745 [peroxisome] → fructose [cytosol] + maltononaose [cytosol]

760. (No3) (HMR_8568No3)
   pmet_HMR_8568 [cytosol] + 6.27038e-07 prot_P19961 [peroxisome] → fructose [cytosol] + maltononaose [cytosol]

761. (No4) (HMR_8568No4)
   pmet_HMR_8568 [cytosol] + 6.27038e-07 prot_P04746 [peroxisome] → fructose [cytosol] + maltononaose [cytosol]

762. (No1) (HMR_8569No1)
   0.0185185 prot_Q6UWQ5 [peroxisome] + pmet_HMR_8569 [extracellular] → glucose [extracellular] + maltononaose [extracellular]

763. (No2) (HMR_8569No2)
   6.27038e-07 prot_P04745 [peroxisome] + pmet_HMR_8569 [extracellular] → glucose [extracellular] + maltononaose [extracellular]

764. (No3) (HMR_8569No3)
   6.27038e-07 prot_P19961 [peroxisome] + pmet_HMR_8569 [extracellular] → glucose [extracellular] + maltononaose [extracellular]

765. (No4) (HMR_8569No4)
   6.27038e-07 prot_P04746 [peroxisome] + pmet_HMR_8569 [extracellular] → glucose [extracellular] + maltononaose [extracellular]

766. (No1) (HMR_8570No1)
   0.0185185 prot_Q6UWQ5 [peroxisome] + pmet_HMR_8570 [cytosol] → 2 fructose [cytosol] + maltoheptaose [cytosol]

767. (No2) (HMR_8570No2)
   6.27038e-07 prot_P04745 [peroxisome] + pmet_HMR_8570 [cytosol] → 2 fructose [cytosol] + maltoheptaose [cytosol]

768. (No3) (HMR_8570No3)
   6.27038e-07 prot_P19961 [peroxisome] + pmet_HMR_8570 [cytosol] → 2 fructose [cytosol] + maltoheptaose [cytosol]

769. (No4) (HMR_8570No4)
   6.27038e-07 prot_P04746 [peroxisome] + pmet_HMR_8570 [cytosol] → 2 fructose [cytosol] + maltoheptaose [cytosol]

770. (No1) (HMR_8571No1)
   0.0185185 prot_Q6UWQ5 [peroxisome] + pmet_HMR_8571 [extracellular] → 2 glucose [extracellular] + maltoheptaose [extracellular]

771. (No2) (HMR_8571No2)
   6.27038e-07 prot_P04745 [peroxisome] + pmet_HMR_8571 [extracellular] → 2 glucose [extracellular] + maltoheptaose [extracellular]

772. (No3) (HMR_8571No3)
   6.27038e-07 prot_P19961 [peroxisome] + pmet_HMR_8571 [extracellular] → 2 glucose [extracellular] + maltoheptaose [extracellular]

773. (No4) (HMR_8571No4)
   6.27038e-07 prot_P04746 [peroxisome] + pmet_HMR_8571 [extracellular] → 2 glucose [extracellular] + maltoheptaose [extracellular]

774. (No1) (HMR_8572No1)
   0.0185185 prot_Q6UWQ5 [peroxisome] + pmet_HMR_8572 [cytosol] → fructose [cytosol] + maltohexaose [cytosol]

775. (No2) (HMR_8572No2)
   2.6455e-06 prot_P04745 [peroxisome] + pmet_HMR_8572 [cytosol] → fructose [cytosol] + maltohexaose [cytosol]

776. (No3) (HMR_8572No3)
   2.6455e-06 prot_P19961 [peroxisome] + pmet_HMR_8572 [cytosol] → fructose [cytosol] + maltohexaose [cytosol]

777. (No4) (HMR_8572No4)
   2.6455e-06 prot_P04746 [peroxisome] + pmet_HMR_8572 [cytosol] → fructose [cytosol] + maltohexaose [cytosol]

778. (No1) (HMR_8573No1)
   0.0185185 prot_Q6UWQ5 [peroxisome] + pmet_HMR_8573 [extracellular] → glucose [extracellular] + maltohexaose [extracellular]

779. (No2) (HMR_8573No2)
   2.6455e-06 prot_P04745 [peroxisome] + pmet_HMR_8573 [extracellular] → glucose [extracellular] + maltohexaose [extracellular]

780. (No3) (HMR_8573No3)
   2.6455e-06 prot_P19961 [peroxisome] + pmet_HMR_8573 [extracellular] → glucose [extracellular] + maltohexaose [extracellular]

781. (No4) (HMR_8573No4)
   2.6455e-06 prot_P04746 [peroxisome] + pmet_HMR_8573 [extracellular] → glucose [extracellular] + maltohexaose [extracellular]

782. (No1) (HMR_8574No1)
   0.0185185 prot_Q6UWQ5 [peroxisome] + pmet_HMR_8574 [cytosol] → fructose [cytosol] + maltopentaose [cytosol]

783. (No2) (HMR_8574No2)
   1.73286e-06 prot_P04745 [peroxisome] + pmet_HMR_8574 [cytosol] → fructose [cytosol] + maltopentaose [cytosol]

784. (No3) (HMR_8574No3)
   1.73286e-06 prot_P19961 [peroxisome] + pmet_HMR_8574 [cytosol] → fructose [cytosol] + maltopentaose [cytosol]

785. (No4) (HMR_8574No4)
   1.73286e-06 prot_P04746 [peroxisome] + pmet_HMR_8574 [cytosol] → fructose [cytosol] + maltopentaose [cytosol]

786. (No1) (HMR_8575No1)
   0.0185185 prot_Q6UWQ5 [peroxisome] + pmet_HMR_8575 [extracellular] → glucose [extracellular] + maltopentaose [extracellular]

787. (No2) (HMR_8575No2)
   1.73286e-06 prot_P04745 [peroxisome] + pmet_HMR_8575 [extracellular] → glucose [extracellular] + maltopentaose [extracellular]

788. (No3) (HMR_8575No3)
   1.73286e-06 prot_P19961 [peroxisome] + pmet_HMR_8575 [extracellular] → glucose [extracellular] + maltopentaose [extracellular]

789. (No4) (HMR_8575No4)
   1.73286e-06 prot_P04746 [peroxisome] + pmet_HMR_8575 [extracellular] → glucose [extracellular] + maltopentaose [extracellular]

790. (No1) (HMR_8576No1)
   0.0185185 prot_Q6UWQ5 [peroxisome] + pmet_HMR_8576 [cytosol] → fructose [cytosol] + maltotetraose [cytosol]

791. (No2) (HMR_8576No2)
   2.93324e-06 prot_P04745 [peroxisome] + pmet_HMR_8576 [cytosol] → fructose [cytosol] + maltotetraose [cytosol]

792. (No3) (HMR_8576No3)
   2.93324e-06 prot_P19961 [peroxisome] + pmet_HMR_8576 [cytosol] → fructose [cytosol] + maltotetraose [cytosol]

793. (No4) (HMR_8576No4)
   2.93324e-06 prot_P04746 [peroxisome] + pmet_HMR_8576 [cytosol] → fructose [cytosol] + maltotetraose [cytosol]

794. (No1) (HMR_8577No1)
   0.0185185 prot_Q6UWQ5 [peroxisome] + pmet_HMR_8577 [extracellular] → glucose [extracellular] + maltotetraose [extracellular]

795. (No2) (HMR_8577No2)
   2.93324e-06 prot_P04745 [peroxisome] + pmet_HMR_8577 [extracellular] → glucose [extracellular] + maltotetraose [extracellular]

796. (No3) (HMR_8577No3)
   2.93324e-06 prot_P19961 [peroxisome] + pmet_HMR_8577 [extracellular] → glucose [extracellular] + maltotetraose [extracellular]

797. (No4) (HMR_8577No4)
   2.93324e-06 prot_P04746 [peroxisome] + pmet_HMR_8577 [extracellular] → glucose [extracellular] + maltotetraose [extracellular]

798. (No1) (HMR_8578No1)
   0.0185185 prot_Q6UWQ5 [peroxisome] + pmet_HMR_8578 [cytosol] → fructose [cytosol] + maltotriose [cytosol]

799. (No2) (HMR_8578No2)
   4.83849e-07 prot_P04745 [peroxisome] + pmet_HMR_8578 [cytosol] → fructose [cytosol] + maltotriose [cytosol]

800. (No3) (HMR_8578No3)
   4.83849e-07 prot_P19961 [peroxisome] + pmet_HMR_8578 [cytosol] → fructose [cytosol] + maltotriose [cytosol]

801. (No4) (HMR_8578No4)
   4.83849e-07 prot_P04746 [peroxisome] + pmet_HMR_8578 [cytosol] → fructose [cytosol] + maltotriose [cytosol]

802. (No1) (HMR_8579No1)
   0.0185185 prot_Q6UWQ5 [peroxisome] + pmet_HMR_8579 [extracellular] → glucose [extracellular] + maltotriose [extracellular]

803. (No2) (HMR_8579No2)
   4.83849e-07 prot_P04745 [peroxisome] + pmet_HMR_8579 [extracellular] → glucose [extracellular] + maltotriose [extracellular]

804. (No3) (HMR_8579No3)
   4.83849e-07 prot_P19961 [peroxisome] + pmet_HMR_8579 [extracellular] → glucose [extracellular] + maltotriose [extracellular]

805. (No4) (HMR_8579No4)
   4.83849e-07 prot_P04746 [peroxisome] + pmet_HMR_8579 [extracellular] → glucose [extracellular] + maltotriose [extracellular]

806. (No1) (HMR_8581No1)
   0.0185185 prot_Q6UWQ5 [peroxisome] + pmet_HMR_8581 [extracellular] → glucose [extracellular] + maltose [extracellular]

807. (No2) (HMR_8581No2)
   0.000173611 prot_P04745 [peroxisome] + pmet_HMR_8581 [extracellular] → glucose [extracellular] + maltose [extracellular]

808. (No3) (HMR_8581No3)
   0.000173611 prot_P19961 [peroxisome] + pmet_HMR_8581 [extracellular] → glucose [extracellular] + maltose [extracellular]

809. (No4) (HMR_8581No4)
   0.000173611 prot_P04746 [peroxisome] + pmet_HMR_8581 [extracellular] → glucose [extracellular] + maltose [extracellular]

810. (No1) (HMR_8591No1)
   1.04428e-05 prot_Q8TET4 [peroxisome] + pmet_HMR_8591 [cytosol] → glucose [cytosol] + maltose [cytosol]

811. (No2) (HMR_8591No2)
   8.41751e-07 prot_O43451 [peroxisome] + pmet_HMR_8591 [cytosol] → glucose [cytosol] + maltose [cytosol]

812. (No1) (HMR_8592No1)
   H2O [lysosome] + maltotriose [lysosome] + 1.04428e-05 prot_P10253 [peroxisome] → glucose [lysosome] + maltose [lysosome]

813. (No1) (HMR_8589No1)
   H2O [lysosome] + maltose [lysosome] + 1.26263e-05 prot_P10253 [peroxisome] → 2 glucose [lysosome]

814. (No1) (HMR_8580No1)
   0.0185185 prot_Q6UWQ5 [peroxisome] + pmet_HMR_8580 [cytosol] → fructose [cytosol] + maltose [cytosol]

815. (No2) (HMR_8580No2)
   0.000173611 prot_P04745 [peroxisome] + pmet_HMR_8580 [cytosol] → fructose [cytosol] + maltose [cytosol]

816. (No3) (HMR_8580No3)
   0.000173611 prot_P19961 [peroxisome] + pmet_HMR_8580 [cytosol] → fructose [cytosol] + maltose [cytosol]

817. (No4) (HMR_8580No4)
   0.000173611 prot_P04746 [peroxisome] + pmet_HMR_8580 [cytosol] → fructose [cytosol] + maltose [cytosol]

818. (No1) (HMR_8582No1)
   0.0185185 prot_Q6UWQ5 [peroxisome] + pmet_HMR_8582 [cytosol] → 2 fructose [cytosol]

819. (No2) (HMR_8582No2)
   2.02758e-06 prot_P04745 [peroxisome] + pmet_HMR_8582 [cytosol] → 2 fructose [cytosol]

820. (No3) (HMR_8582No3)
   2.02758e-06 prot_P19961 [peroxisome] + pmet_HMR_8582 [cytosol] → 2 fructose [cytosol]

821. (No4) (HMR_8582No4)
   2.02758e-06 prot_P04746 [peroxisome] + pmet_HMR_8582 [cytosol] → 2 fructose [cytosol]

822. (No1) (HMR_8587No1)
   1.26263e-05 prot_Q8TET4 [peroxisome] + pmet_HMR_8587 [cytosol] → 2 glucose [cytosol]

823. (No2) (HMR_8587No2)
   5.34188e-06 prot_O43451 [peroxisome] + pmet_HMR_8587 [cytosol] → 2 glucose [cytosol]

824. (No1) (HMR_8583No1)
   8 H2O [extracellular] + starch structure 1 [extracellular] + 1.00644e-06 prot_O43451 [peroxisome] → 8 glucose [extracellular] + starch structure 2 [extracellular]

825. (No1) (HMR_8584No1)
   H2O [extracellular] + starch structure 2 [extracellular] + 2.02758e-06 prot_P14410 [peroxisome] → glucose [extracellular] + maltose [extracellular]

826. (No1) (HMR_4130No1)
   pmet_HMR_4130 [cytosol] + 3.19285e-05 prot_P51570 [peroxisome] → ADP [cytosol] + alpha-D-galactose-1-phosphate [cytosol]

827. (No2) (HMR_4130No2)
   pmet_HMR_4130 [cytosol] + 0.000111111 prot_Q01415 [peroxisome] → ADP [cytosol] + alpha-D-galactose-1-phosphate [cytosol]

828. (No1) (HMR_4303No1)
   5.05051e-06 prot_P14410 [peroxisome] + pmet_HMR_4303 [extracellular] → fructose [extracellular] + glucose [extracellular]

829. (No2) (HMR_4303No2)
   3.28731e-07 prot_P10253 [peroxisome] + pmet_HMR_4303 [extracellular] → fructose [extracellular] + glucose [extracellular]

830. (No3) (HMR_4303No3)
   3.28731e-07 prot_Q8TET4 [peroxisome] + pmet_HMR_4303 [extracellular] → fructose [extracellular] + glucose [extracellular]

831. (No4) (HMR_4303No4)
   1.00644e-06 prot_O43451 [peroxisome] + pmet_HMR_4303 [extracellular] → fructose [extracellular] + glucose [extracellular]

832. (No1) (HMR_4414No1)
   3.19285e-05 prot_P51570 [peroxisome] + pmet_HMR_4414 [cytosol] → ADP [cytosol] + galactose-1-phosphate [cytosol]

833. (No2) (HMR_4414No2)
   0.000111111 prot_Q01415 [peroxisome] + pmet_HMR_4414 [cytosol] → ADP [cytosol] + galactose-1-phosphate [cytosol]

834. (No3) (HMR_4414No3)
   pmet_HMR_4414 [cytosol] + 3.19285e-05 prot_Q96M60 [peroxisome] → ADP [cytosol] + galactose-1-phosphate [cytosol]

835. (No1) (HMR_4415No1)
   pmet_HMR_4415 [extracellular] + 8.21828e-06 prot_P09848 [peroxisome] → galactose [extracellular] + glucose [extracellular]

836. (No2) (HMR_4415No2)
   pmet_HMR_4415 [extracellular] + 8.21828e-06 prot_Q6UWU2 [peroxisome] → galactose [extracellular] + glucose [extracellular]

837. (No3) (HMR_4415No3)
   pmet_HMR_4415 [extracellular] + 4.40917e-08 prot_P16278 [peroxisome] → galactose [extracellular] + glucose [extracellular]

838. (No1) (HMR_4416No1)
   pmet_HMR_4416 [extracellular] + 0.000528765 prot_Q9UHE5 [peroxisome] → galactose [extracellular] + glycerol [extracellular]

839. (No2) (HMR_4416No2)
   8.76225e-06 prot_P16278 [peroxisome] + pmet_HMR_4416 [extracellular] → galactose [extracellular] + glycerol [extracellular]

840. (No3) (HMR_4416No3)
   pmet_HMR_4416 [extracellular] + 8.76225e-06 prot_P83881 [peroxisome] → galactose [extracellular] + glycerol [extracellular]

841. (No1) (HMR_4774No1)
   7.78089e-07 prot_Q01813 [peroxisome] + pmet_HMR_4774 [cytosol] → CTP [cytosol] + D-tagatose-6-phosphate [cytosol]

842. (No2) (HMR_4774No2)
   7.78089e-07 prot_P17858 [peroxisome] + pmet_HMR_4774 [cytosol] → CTP [cytosol] + D-tagatose-6-phosphate [cytosol]

843. (No3) (HMR_4774No3)
   7.78089e-07 prot_P08237 [peroxisome] + pmet_HMR_4774 [cytosol] → CTP [cytosol] + D-tagatose-6-phosphate [cytosol]

844. (No1) (HMR_4775No1)
   7.78089e-07 prot_Q01813 [peroxisome] + pmet_HMR_4775 [cytosol] → IDP [cytosol] + tagatose-1,6-bisphosphate [cytosol]

845. (No2) (HMR_4775No2)
   7.78089e-07 prot_P17858 [peroxisome] + pmet_HMR_4775 [cytosol] → IDP [cytosol] + tagatose-1,6-bisphosphate [cytosol]

846. (No3) (HMR_4775No3)
   7.78089e-07 prot_P08237 [peroxisome] + pmet_HMR_4775 [cytosol] → IDP [cytosol] + tagatose-1,6-bisphosphate [cytosol]

847. (No1) (HMR_4832No1)
   6.29786e-06 prot_P09848 [peroxisome] + pmet_HMR_4832 [extracellular] → 3-ketolactose [extracellular] + H2O [extracellular]

848. (No2) (HMR_4832No2)
   6.27038e-07 prot_Q6UWU2 [peroxisome] + pmet_HMR_4832 [extracellular] → 3-ketolactose [extracellular] + H2O [extracellular]

849. (No3) (HMR_4832No3)
   8.76225e-06 prot_P16278 [peroxisome] + pmet_HMR_4832 [extracellular] → 3-ketolactose [extracellular] + H2O [extracellular]

850. (No1) (HMR_7674No1)
   pmet_HMR_7674 [Golgi apparatus] + 5.46162e-08 prot_P15291 [peroxisome] → lactose [Golgi apparatus] + UDP [Golgi apparatus]

851. (No2) (HMR_7674No2)
   pmet_HMR_7674 [Golgi apparatus] + 5.46162e-08 prot_O60909 [peroxisome] → lactose [Golgi apparatus] + UDP [Golgi apparatus]

852. (No3) (HMR_7674No3)
   pmet_HMR_7674 [Golgi apparatus] + 5.46162e-08 prot_P00709 [peroxisome] → lactose [Golgi apparatus] + UDP [Golgi apparatus]

853. (No1) (HMR_8761No1)
   ATP [cytosol] + D-tagatose [cytosol] + 0.000225836 prot_P50053 [peroxisome] → ADP [cytosol] + D-tagatose-6-phosphate [cytosol]

854. (No1) (HMR_8762No1)
   4.65289e-06 prot_P09972 [peroxisome] + pmet_HMR_8762 [cytosol] → DHAP [cytosol] + glyceraldehyde [cytosol]

855. (No2) (HMR_8762No2)
   4.65289e-06 prot_P05062 [peroxisome] + pmet_HMR_8762 [cytosol] → DHAP [cytosol] + glyceraldehyde [cytosol]

856. (No3) (HMR_8762No3)
   4.65289e-06 prot_P04075 [peroxisome] + pmet_HMR_8762 [cytosol] → DHAP [cytosol] + glyceraldehyde [cytosol]

857. (No1) (HMR_8764No1)
   H2O [lysosome] + lactose [lysosome] + 8.21828e-06 prot_P09848 [peroxisome] → galactose [lysosome] + glucose [lysosome]

858. (No1) (HMR_8766No1)
   pmet_HMR_8766 [cytosol] + 2.07452e-07 prot_P15121 [peroxisome] → galactitol [cytosol] + NADP+ [cytosol]

859. (No2) (HMR_8766No2)
   pmet_HMR_8766 [cytosol] + 1.55183e-06 prot_O60218 [peroxisome] → galactitol [cytosol] + NADP+ [cytosol]

860. (No1) (HMR_4297No1)
   pmet_HMR_4297 [cytosol] + 0.00277778 prot_Q16877 [peroxisome] → ADP [cytosol] + fructose-2,6-bisphosphate [cytosol]

861. (No2) (HMR_4297No2)
   pmet_HMR_4297 [cytosol] + 0.00277778 prot_O60825 [peroxisome] → ADP [cytosol] + fructose-2,6-bisphosphate [cytosol]

862. (No3) (HMR_4297No3)
   pmet_HMR_4297 [cytosol] + 0.00277778 prot_P16118 [peroxisome] → ADP [cytosol] + fructose-2,6-bisphosphate [cytosol]

863. (No4) (HMR_4297No4)
   pmet_HMR_4297 [cytosol] + 0.00277778 prot_Q16875 [peroxisome] → ADP [cytosol] + fructose-2,6-bisphosphate [cytosol]

864. (No1) (HMR_4316No1)
   2.07452e-07 prot_P15121 [peroxisome] + pmet_HMR_4316 [cytosol] → glucose [cytosol] + H+ [cytosol] + NADPH [cytosol]

865. (No2) (HMR_4316No2)
   1.10668e-06 prot_O60218 [peroxisome] + pmet_HMR_4316 [cytosol] → glucose [cytosol] + H+ [cytosol] + NADPH [cytosol]

866. (No1) (HMR_4317No1)
   pmet_HMR_4317 [cytosol] + 7.78089e-07 prot_O75063 [peroxisome] → ADP [cytosol] + sorbitol-3-phosphate [cytosol]

867. (No2) (HMR_4317No2)
   pmet_HMR_4317 [cytosol] + 7.78089e-07 prot_Q9HA64 [peroxisome] → ADP [cytosol] + sorbitol-3-phosphate [cytosol]

868. (No3) (HMR_4317No3)
   pmet_HMR_4317 [cytosol] + 7.78089e-07 prot_Q5SY16 [peroxisome] → ADP [cytosol] + sorbitol-3-phosphate [cytosol]

869. (No4) (HMR_4317No4)
   pmet_HMR_4317 [cytosol] + 7.78089e-07 prot_Q9H479 [peroxisome] → ADP [cytosol] + sorbitol-3-phosphate [cytosol]

870. (No5) (HMR_4317No5)
   pmet_HMR_4317 [cytosol] + 7.78089e-07 prot_Q96C11 [peroxisome] → ADP [cytosol] + sorbitol-3-phosphate [cytosol]

871. (No1) (HMR_4318No1)
   7.78089e-07 prot_O75063 [peroxisome] + pmet_HMR_4318 [cytosol] → ADP [cytosol] + fructose-3-phosphate [cytosol]

872. (No2) (HMR_4318No2)
   7.78089e-07 prot_Q9HA64 [peroxisome] + pmet_HMR_4318 [cytosol] → ADP [cytosol] + fructose-3-phosphate [cytosol]

873. (No3) (HMR_4318No3)
   7.78089e-07 prot_Q5SY16 [peroxisome] + pmet_HMR_4318 [cytosol] → ADP [cytosol] + fructose-3-phosphate [cytosol]

874. (No4) (HMR_4318No4)
   7.78089e-07 prot_Q9H479 [peroxisome] + pmet_HMR_4318 [cytosol] → ADP [cytosol] + fructose-3-phosphate [cytosol]

875. (No5) (HMR_4318No5)
   7.78089e-07 prot_Q96C11 [peroxisome] + pmet_HMR_4318 [cytosol] → ADP [cytosol] + fructose-3-phosphate [cytosol]

876. (No1) (HMR_4319No1)
   7.78089e-07 prot_Q2TB90 [peroxisome] + pmet_HMR_4319 [cytosol] → ADP [cytosol] + fructose-6-phosphate [cytosol]

877. (No2) (HMR_4319No2)
   7.78089e-07 prot_P19367 [peroxisome] + pmet_HMR_4319 [cytosol] → ADP [cytosol] + fructose-6-phosphate [cytosol]

878. (No3) (HMR_4319No3)
   7.78089e-07 prot_P52789 [peroxisome] + pmet_HMR_4319 [cytosol] → ADP [cytosol] + fructose-6-phosphate [cytosol]

879. (No4) (HMR_4319No4)
   7.78089e-07 prot_P52790 [peroxisome] + pmet_HMR_4319 [cytosol] → ADP [cytosol] + fructose-6-phosphate [cytosol]

880. (No1) (HMR_4320No1)
   7.78089e-07 prot_O75063 [peroxisome] + pmet_HMR_4320 [cytosol] → ADP [cytosol] + D-mannose-1,6-bisphosphate [cytosol]

881. (No2) (HMR_4320No2)
   7.78089e-07 prot_Q9HA64 [peroxisome] + pmet_HMR_4320 [cytosol] → ADP [cytosol] + D-mannose-1,6-bisphosphate [cytosol]

882. (No3) (HMR_4320No3)
   7.78089e-07 prot_Q5SY16 [peroxisome] + pmet_HMR_4320 [cytosol] → ADP [cytosol] + D-mannose-1,6-bisphosphate [cytosol]

883. (No4) (HMR_4320No4)
   7.78089e-07 prot_Q9H479 [peroxisome] + pmet_HMR_4320 [cytosol] → ADP [cytosol] + D-mannose-1,6-bisphosphate [cytosol]

884. (No5) (HMR_4320No5)
   7.78089e-07 prot_Q96C11 [peroxisome] + pmet_HMR_4320 [cytosol] → ADP [cytosol] + D-mannose-1,6-bisphosphate [cytosol]

885. (No1) (HMR_4356No1)
   4.65289e-06 prot_P09972 [peroxisome] + pmet_HMR_4356 [cytosol] → fructose-1-phosphate [cytosol]

886. (No2) (HMR_4356No2)
   4.65289e-06 prot_P05062 [peroxisome] + pmet_HMR_4356 [cytosol] → fructose-1-phosphate [cytosol]

887. (No3) (HMR_4356No3)
   4.65289e-06 prot_P04075 [peroxisome] + pmet_HMR_4356 [cytosol] → fructose-1-phosphate [cytosol]

888. (No1) (HMR_4385No1)
   pmet_HMR_4385 [cytosol] + 6.31313e-05 prot_Q9Y535 [peroxisome] → mannose-1-phosphate [cytosol]

889. (No2) (HMR_4385No2)
   pmet_HMR_4385 [cytosol] + 6.31313e-05 prot_Q92871 [peroxisome] → mannose-1-phosphate [cytosol]

890. (No3) (HMR_4385No3)
   pmet_HMR_4385 [cytosol] + 6.31313e-05 prot_O15305 [peroxisome] → mannose-1-phosphate [cytosol]

891. (No1) (HMR_4386No1)
   pmet_HMR_4386 [cytosol] + 1.41796e-06 prot_Q96IJ6 [peroxisome] → GDP-mannose [cytosol] + Pi [cytosol]

892. (No1) (HMR_4399No1)
   GDP-mannose [cytosol] + 0.000347222 prot_O60547 [peroxisome] → GDP-4-dehydro-6-deoxy-D-mannose [cytosol] + H2O [cytosol]

893. (No1) (HMR_4400No1)
   GDP-4-dehydro-6-deoxy-D-mannose [cytosol] + H+ [cytosol] + NADH [cytosol] + 0.00037037 prot_Q13630 [peroxisome] → GDP-L-fucose [cytosol] + NAD+ [cytosol]

894. (No1) (HMR_8768No1)
   GDP-4-dehydro-6-deoxy-D-mannose [cytosol] + H+ [cytosol] + NADPH [cytosol] + 0.00037037 prot_Q13630 [peroxisome] → GDP-L-fucose [cytosol] + NADP+ [cytosol]

895. (No1) (HMR_7266No1)
   GDP-mannose [cytosol] + N,N-chitobiosyldiphosphodolichol [cytosol] + 95.7854 prot_Q9BT22 [peroxisome] → beta-D-mannosyldiacetylchitobiosyldiphosphodolichol [cytosol] + GDP [cytosol]

896. (No1) (HMR_7267No1)
   beta-D-mannosyldiacetylchitobiosyldiphosphodolichol [cytosol] + GDP-mannose [cytosol] + 95.7854 prot_O75340 [peroxisome] → alpha-D-mannosyl-beta-D-mannosyl-diacetylchitobiosyldiphosphodolichol [cytosol] + GDP [cytosol]

897. (No1) (HMR_7268No1)
   alpha-D-mannosyl-beta-D-mannosyl-diacetylchitobiosyldiphosphodolichol [cytosol] + GDP-mannose [cytosol] + 95.7854 prot_O75340 [peroxisome] → G00005 [cytosol] + GDP [cytosol]

898. (No1) (HMR_7269No1)
   G00005 [cytosol] + GDP-mannose [cytosol] + 95.7854 prot_Q2TAA5 [peroxisome] → G10526 [cytosol] + GDP [cytosol]

899. (No1) (HMR_7270No1)
   G10526 [cytosol] + GDP-mannose [cytosol] + 95.7854 prot_Q2TAA5 [peroxisome] → G00006 [cytosol] + GDP [cytosol]

900. (No2) (HMR_4386No2)
   pmet_HMR_4386 [cytosol] + 2.41546e-07 prot_Q5XPI4 [peroxisome] → GDP-mannose [cytosol] + Pi [cytosol]

901. (No3) (HMR_4386No3)
   pmet_HMR_4386 [cytosol] + 1.41796e-06 prot_Q9Y5P6 [peroxisome] → GDP-mannose [cytosol] + Pi [cytosol]

902. (No4) (HMR_4386No4)
   pmet_HMR_4386 [cytosol] + 1.41796e-06 prot_Q86WK7 [peroxisome] → GDP-mannose [cytosol] + Pi [cytosol]

903. (No1) (HMR_4387No1)
   1.41796e-06 prot_Q96IJ6 [peroxisome] + pmet_HMR_4387 [cytosol] → GDP-mannose [cytosol] + PPi [cytosol]

904. (No2) (HMR_4387No2)
   1.41796e-06 prot_Q9Y5P6 [peroxisome] + pmet_HMR_4387 [cytosol] → GDP-mannose [cytosol] + PPi [cytosol]

905. (No1) (HMR_4401No1)
   pmet_HMR_4401 [cytosol] + 2.80584e-05 prot_Q59H18 [peroxisome] → GTP [cytosol] + L-fucose-1-phosphate [cytosol]

906. (reversible) (No1) (HMR_4402_REVNo1)
   ADP [cytosol] + L-fucose-1-phosphate [cytosol] + 0.000730994 prot_Q8N0W3 [peroxisome] → 6-deoxy-L-galactose [cytosol] + ATP [cytosol]

907. (No1) (HMR_4402No1)
   6-deoxy-L-galactose [cytosol] + ATP [cytosol] + 0.000730994 prot_Q8N0W3 [peroxisome] → ADP [cytosol] + L-fucose-1-phosphate [cytosol]

908. (No2) (HMR_4401No2)
   pmet_HMR_4401 [cytosol] + 7.71605e-05 prot_O14772 [peroxisome] → GTP [cytosol] + L-fucose-1-phosphate [cytosol]

909. (No1) (HMR_4490No1)
   7.78089e-07 prot_Q2TB90 [peroxisome] + pmet_HMR_4490 [cytosol] → ADP [cytosol] + mannose-6-phosphate [cytosol]

910. (No2) (HMR_4490No2)
   7.78089e-07 prot_P19367 [peroxisome] + pmet_HMR_4490 [cytosol] → ADP [cytosol] + mannose-6-phosphate [cytosol]

911. (No3) (HMR_4490No3)
   7.78089e-07 prot_P52789 [peroxisome] + pmet_HMR_4490 [cytosol] → ADP [cytosol] + mannose-6-phosphate [cytosol]

912. (No4) (HMR_4490No4)
   7.78089e-07 prot_P52790 [peroxisome] + pmet_HMR_4490 [cytosol] → ADP [cytosol] + mannose-6-phosphate [cytosol]

913. (No1) (HMR_4706No1)
   pmet_HMR_4706 [cytosol] + 0.00277778 prot_Q92988 [peroxisome] → fructose-6-phosphate [cytosol] + Pi [cytosol]

914. (No2) (HMR_4706No2)
   pmet_HMR_4706 [cytosol] + 0.00277778 prot_Q9NQ88 [peroxisome] → fructose-6-phosphate [cytosol] + Pi [cytosol]

915. (No3) (HMR_4706No3)
   0.00277778 prot_Q16877 [peroxisome] + pmet_HMR_4706 [cytosol] → fructose-6-phosphate [cytosol] + Pi [cytosol]

916. (No4) (HMR_4706No4)
   0.00277778 prot_O60825 [peroxisome] + pmet_HMR_4706 [cytosol] → fructose-6-phosphate [cytosol] + Pi [cytosol]

917. (No5) (HMR_4706No5)
   0.00277778 prot_P16118 [peroxisome] + pmet_HMR_4706 [cytosol] → fructose-6-phosphate [cytosol] + Pi [cytosol]

918. (No6) (HMR_4706No6)
   0.00277778 prot_Q16875 [peroxisome] + pmet_HMR_4706 [cytosol] → fructose-6-phosphate [cytosol] + Pi [cytosol]

919. (No1) (HMR_4591No1)
   pmet_HMR_4591 [cytosol] + 8.76271e-05 prot_Q9BY49 [peroxisome] → H+ [cytosol] + L-xylulose [cytosol] + NADH [cytosol]

920. (No1) (HMR_4590No1)
   H+ [cytosol] + L-xylulose [cytosol] + NADPH [cytosol] + 0.000185185 prot_Q7Z4W1 [peroxisome] → NADP+ [cytosol] + xylitol [cytosol]

921. (No2) (HMR_4591No2)
   pmet_HMR_4591 [cytosol] + 7.80056e-07 prot_Q9BV79 [peroxisome] → H+ [cytosol] + L-xylulose [cytosol] + NADH [cytosol]

922. (No1) (HMR_4592No1)
   0.000163399 prot_P15121 [peroxisome] + pmet_HMR_4592 [cytosol] → NADP+ [cytosol] + xylitol [cytosol]

923. (No2) (HMR_4592No2)
   1.55183e-06 prot_O60218 [peroxisome] + pmet_HMR_4592 [cytosol] → NADP+ [cytosol] + xylitol [cytosol]

924. (No1) (HMR_8341No1)
   pmet_HMR_8341 [cytosol] + 1.55183e-06 prot_O43488 [peroxisome] → L-arabitol [cytosol] + NADP+ [cytosol]

925. (No2) (HMR_8341No2)
   2.07452e-07 prot_P15121 [peroxisome] + pmet_HMR_8341 [cytosol] → L-arabitol [cytosol] + NADP+ [cytosol]

926. (No3) (HMR_8341No3)
   0.000380518 prot_P14550 [peroxisome] + pmet_HMR_8341 [cytosol] → L-arabitol [cytosol] + NADP+ [cytosol]

927. (No1) (HMR_8726No1)
   ATP [cytosol] + D-ribulose [cytosol] + 0.000111111 prot_Q9H477 [peroxisome] → ADP [cytosol] + ribulose-5-phosphate [cytosol]

928. (reversible) (No1) (HMR_4352_REVNo1)
   ribulose-5-phosphate [cytosol] + 2.86369e-06 prot_P49247 [peroxisome] → ribose-5-phosphate [cytosol]